10-cis-heptadecenoyl-CoA degradation (yeast) in an organism or community that the file does not name
Subsystem of C_acetobutylicum (DriesClose/Validation-PaRMMoSaHN), a genome-scale metabolic model of an organism or community that the file does not name. It holds 19 reactions and 2 genes.

- CoA + 3-Oxoadipyl-CoA => Acetyl-CoA + Succinyl-CoA in the cytosol. Succinyl-CoA:acetyl-CoA C-acyltransferase (EC 2.3.1.9, 2.3.1.16), encoded by BCPNCO_14705 or BCPNCO_19510.
- Acetyl-CoA + Propionyl-CoA <=> CoA + 2-Methylacetoacetyl-CoA in the cytosol. acetyl-CoA:propanoyl-CoA 2-C-acetyltransferase (EC 2.3.1.9, 2.3.1.16), encoded by BCPNCO_14705 or BCPNCO_19510.
- Acetyl-CoA + Butyryl-CoA <=> CoA + 3-Oxohexanoyl-CoA in the cytosol. butanoyl-CoA:acetyl-CoA C-butanoyltransferase (EC 2.3.1.9, 2.3.1.16), encoded by BCPNCO_14705 or BCPNCO_19510.
- Acetyl-CoA + Octanoyl-CoA <=> CoA + 3-Oxodecanoyl-CoA in the cytosol. Octanoyl-CoA:acetyl-CoA C-acyltransferase (EC 2.3.1.9, 2.3.1.16), encoded by BCPNCO_14705 or BCPNCO_19510.
- Acetyl-CoA + Myristoyl-CoA <=> CoA + 3-Oxopalmitoyl-CoA in the cytosol. myristoyl-CoA:acetylCoA C-myristoyltransferase (EC 2.3.1.9, 2.3.1.16), encoded by BCPNCO_14705 or BCPNCO_19510.
- Acetyl-CoA + Decanoyl-CoA <=> CoA + 3-Oxododecanoyl-CoA in the cytosol. Decanoyl-CoA:acetyl-CoA C-acyltransferase (EC 2.3.1.9, 2.3.1.16), encoded by BCPNCO_14705 or BCPNCO_19510.
- Acetyl-CoA + Hexanoyl-CoA <=> CoA + 3-Oxooctanoyl-CoA in the cytosol. Hexanoyl-CoA:acetyl-CoA C-acyltransferase (EC 2.3.1.9, 2.3.1.16), encoded by BCPNCO_14705 or BCPNCO_19510.
- CoA + Benzoyl acetyl-CoA <=> H+ + Acetyl-CoA + Benzoyl-CoA in the cytosol. rxn03796 (EC 2.3.1.9, 2.3.1.16), encoded by BCPNCO_14705 or BCPNCO_19510.
- Acetyl-CoA + Acyl-CoA <=> CoA + 3-Oxoacyl-CoA in the cytosol. Acyl-CoA:acetyl-CoA C-acyltransferase (EC 2.3.1.9, 2.3.1.16), encoded by BCPNCO_14705 or BCPNCO_19510.
- Acetyl-CoA + Lauroyl-CoA <=> CoA + 3-Oxotetradecanoyl-CoA in the cytosol. Lauroyl-CoA:acetyl-CoA C-acyltransferase (EC 2.3.1.9, 2.3.1.16), encoded by BCPNCO_14705 or BCPNCO_19510.
- Acetyl-CoA + OPC6-CoA <=> CoA + 3-Oxo-OPC8-CoA in the cytosol. rxn07681 (EC 2.3.1.9, 2.3.1.16), encoded by BCPNCO_14705 or BCPNCO_19510.
- Acetyl-CoA + OPC4-CoA <=> CoA + 3-Oxo-OPC6-CoA in the cytosol. rxn07685 (EC 2.3.1.9, 2.3.1.16), encoded by BCPNCO_14705 or BCPNCO_19510.
- Acetyl-CoA + (+)-7-Isojasmonic acid CoA <=> CoA + 3-Oxo-OPC4-CoA in the cytosol. rxn07689 (EC 2.3.1.9, 2.3.1.16), encoded by BCPNCO_14705 or BCPNCO_19510.
- Acetyl-CoA + (4Z,7Z,10Z,13Z,16Z,19Z)-Docosahexaenoyl-CoA <=> CoA + (6Z,9Z,12Z,15Z,18Z,21Z)-3-Oxotetracosahexa-6,9,12,15,18,21-enoyl-CoA in the cytosol. rxn07727 (EC 2.3.1.9, 2.3.1.16), encoded by BCPNCO_14705 or BCPNCO_19510.
- Acetyl-CoA + (4Z,7Z,10Z,13Z,16Z)-Docosapentaenoyl-CoA <=> CoA + (6Z,9Z,12Z,15Z,18Z)-3-Oxotetracosapenta-6,9,12,15,18-enoyl-CoA in the cytosol. rxn07743 (EC 2.3.1.9, 2.3.1.16), encoded by BCPNCO_14705 or BCPNCO_19510.
- CoA + 7-Methyl-3-oxo-6-octenoyl-CoA <=> Acetyl-CoA + 5-Methylhex-4-enoyl-CoA in the cytosol. 7-methyl-3-oxo-6-octenoyl-CoA:acetyl-CoA C-acyltransferase (EC 2.3.1.9, 2.3.1.16), encoded by BCPNCO_14705 or BCPNCO_19510.
- CoA + 5-Methyl-3-oxo-4-hexenoyl-CoA <=> H+ + Acetyl-CoA + Dimethylacryloyl-CoA in the cytosol. 3-methylcrotonyl-CoA:acetyl-CoA C-acyltransferase (EC 2.3.1.9, 2.3.1.16), encoded by BCPNCO_14705 or BCPNCO_19510.
- CoA + 3alpha,7alpha-Dihydroxy-5beta-24-oxocholestanoyl-CoA => Propionyl-CoA + Chenodeoxyglycocholoyl-CoA in the cytosol. acetyl-CoA C-acyltransferase, putative / 3-ketoacyl-CoA thiolase, putative (EC 2.3.1.9, 2.3.1.16), encoded by BCPNCO_14705 or BCPNCO_19510.
- CoA + 3-Oxostearoyl-CoA => H+ + Acetyl-CoA + Palmitoyl-CoA in the cytosol. 3-ketoacyl-CoA thiolase (EC 2.3.1.9, 2.3.1.16), encoded by BCPNCO_14705 or BCPNCO_19510.

Genes: BCPNCO_14705, BCPNCO_19510